One subsystem of AGORA 1.03 Campylobacter curvus 525.92, a genome-scale metabolic model of Campylobacter curvus 525.92: 11 reactions and 11 genes.

1. Carbamoyl-Phosphate Synthase (Glutamine-Hydrolysing), EC 6.3.5.5
   2 ATP + L-glutamine + H2O + Bicarbonate → 2 ADP + Carbamoyl phosphate + L-glutamate(1-) + 2 H+ + phosphate  (cytosol)
   Genes: 360105.10.peg.259 and 360105.10.peg.287

2. aspartate carbamoyltransferase, EC 2.1.3.2
   L-aspartate(1-) + Carbamoyl phosphate → N-Carbamoyl-L-aspartate + H+ + phosphate  (cytosol)
   Genes: 360105.10.peg.774

3. Dihydroorotase, EC 3.5.2.3
   (S)-dihydroorotate + H2O ⇌ N-Carbamoyl-L-aspartate + H+  (cytosol)
   Genes: 360105.10.peg.775

4. CTP Synthase (Glutamine), EC 6.3.4.2
   ATP + L-glutamine + H2O + UTP → ADP + CTP + L-glutamate(1-) + 2 H+ + phosphate  (cytosol)
   Genes: 360105.10.peg.2026

5. dihydoorotic acid dehydrogenase (quinone8)
   (S)-dihydroorotate + Ubiquinone-8 → Orotate + Ubiquinol-8  (cytosol)
   Genes: 360105.10.peg.957

6. Orotidine-5-phosphate pyrophosphate phosphoribosyltransferase
   Orotate + 5-Phospho-alpha-D-ribose 1-diphosphate → Orotidine 5-phosphate + Diphosphate  (cytosol)
   Genes: 360105.10.peg.2006

7. Orotidine-5-Phosphate Decarboxylase, EC 4.1.1.23
   H+ + Orotidine 5-phosphate → CO2 + UMP  (cytosol)
   Genes: 360105.10.peg.468

8. dihydroorotic acid (menaquinone-8)
   (S)-dihydroorotate + Menaquinone 8 → Menaquinol 8 + Orotate  (cytosol)
   Genes: 360105.10.peg.957

9. Fumarate dependent DHORD, EC 1.3.98.1
   (S)-dihydroorotate + Fumarate → Orotate + Succinate  (cytosol)
   Genes: 360105.10.peg.957

10. (S)-Dihydroorotateoxygen oxidoreductase, EC 1.3.99.11
   (S)-dihydroorotate + O2 → Hydrogen peroxide + Orotate  (cytosol)
   Genes: 360105.10.peg.957

11. yUMP synthetase
   alpha-D-Ribose 5-phosphate + uracil ⇌ H2O + Pseudouridine 5-phosphate  (cytosol)
   Genes: (360105.10.peg.890 and 360105.10.peg.1309) or (360105.10.peg.632)

Genes: 360105.10.peg.774, 360105.10.peg.259, 360105.10.peg.287, 360105.10.peg.2026, 360105.10.peg.957, 360105.10.peg.775, 360105.10.peg.468, 360105.10.peg.2006, 360105.10.peg.890, 360105.10.peg.1309, 360105.10.peg.632

Subsystem: Pyrimidine synthesis